One subsystem of panAsp_v3 (panAsp-GEM), a genome-scale metabolic model of Aspergillus: 14 reactions and 20 genes.

reaction | equation | compartment | EC | gene rule | PMID
Acylglycerol lipase | H2O + 1-monoglycerides -> 0.272 palmitate + 0.0051 hexadecenoate + 0.0304 stearate + 0.1534 oleic acid + 0.5573 linoleate + 0.0404 octadecatrienoic acid + glycerol | cytoplasm | 3.1.1.23 | - | -
Acylglycerol lipase | H2O + 1-monoglycerides -> free fatty acids + glycerol | cytoplasm | 3.1.1.23 | - | -
Acetyl-CoA-acetyltransferase | 2 acetyl-CoA <-> acetoacetyl-CoA + CoA | peroxisome | 2.3.1.9 | cluster_9393 | -
HMG-CoA reductase | CoA + (R)-mevalonate + 2 NADP(+) <-> (S)-3-hydroxy-3-methylglutaryl-CoA + 2 NADPH | cytoplasm | 1.1.1.34 | cluster_217 or cluster_97 | -
Hydroxymethylglutaryl-CoA synthase | CoA + (S)-3-hydroxy-3-methylglutaryl-CoA <-> acetoacetyl-CoA + acetyl-CoA | cytoplasm | 2.3.3.10 | cluster_1324 or cluster_4542 | -
Acetyl-CoA-acetyltransferase | 2 acetyl-CoA <-> acetoacetyl-CoA + CoA | cytoplasm | 2.3.1.9 | cluster_7145 | -
Mevalonate kinase | ATP + (R)-mevalonate -> ADP + (R)-5-phosphomevalonate | cytoplasm | 2.7.1.36 | cluster_7218 | -
Phosphomevalonate kinase | ATP + (R)-5-phosphomevalonate -> ADP + (R)-5-diphosphomevalonate | cytoplasm | 2.7.4.2 | cluster_8679 | -
Diphosphomevalonate decarboxylase | ATP + (R)-5-diphosphomevalonate -> ADP + CO2 + isopentenyl diphosphate + phosphate | cytoplasm | 4.1.1.33 | cluster_10594 | -
Isopentenyl-diphosphate delta-isomerase | isopentenyl diphosphate <-> dimethylallyl diphosphate | cytoplasm | 5.3.3.2 | cluster_2942 | -
Farnesyl-pyrophosphate synthetase | dimethylallyl diphosphate + isopentenyl diphosphate -> geranyl diphosphate + diphosphate | cytoplasm | 2.5.1.1 | cluster_11578 | -
Farnesyl-pyrophosphate synthetase | geranyl diphosphate + isopentenyl diphosphate -> 2-trans,6-trans-farnesyl diphosphate + diphosphate | cytoplasm | 2.5.1.10 | cluster_11578 | -
Geranylgeranylpyrophosphate synthetase | 2-trans,6-trans-farnesyl diphosphate + isopentenyl diphosphate -> geranylgeranyl diphosphate + diphosphate | cytoplasm | 2.5.1.29 | cluster_10810 or cluster_13079 or cluster_1439 or cluster_1636 or cluster_1648 or cluster_3100 or cluster_4305 or cluster_6343 or cluster_9270 | -
Di-trans,poly-cis-decaprenylcistransferase | 2-trans,6-trans-farnesyl diphosphate + isopentenyl diphosphate -> diphosphate + 2-cis,6-trans,10-trans-geranylgeranyl diphosphate | cytoplasm | 2.5.1.31 | - | -

Subsystem: Mevalonate pathway